Cardiolipin Biosynthesis CL(12:0/i-16:0/18:2(9Z,11Z)/24:0) (SMP0268586)

Organism: Mus musculus
Category: Metabolite Pathway / Metabolic

Summary:
Cardiolipin (CL) is an important component of the inner mitochondrial membrane where it constitutes about 20% of the total lipid composition. It is essential for the optimal function of numerous enzymes that are involved in mitochondrial energy metabolism (Wikipedia). Cardiolipin biosynthesis occurs mainly in the mitochondria, but there also exists an alternative synthesis route for CDP-diacylglycerol that takes place in the endoplasmic reticulum. This second route may supplement this pathway. All membrane-localized enzymes are coloured dark green in the image. First, dihydroxyacetone phosphate (or glycerone phosphate) from glycolysis is used by the cytosolic enzyme glycerol-3-phosphate dehydrogenase [NAD(+)] to synthesize sn-glycerol 3-phosphate. Second, the mitochondrial outer membrane enzyme glycerol-3-phosphate acyltransferase esterifies an acyl-group to the sn-1 position of sn-glycerol 3-phosphate to form 1-acyl-sn-glycerol 3-phosphate (lysophosphatidic acid or LPA). Third, the enzyme 1-acyl-sn-glycerol-3-phosphate acyltransferase converts LPA into phosphatidic acid (PA or 1,2-diacyl-sn-glycerol 3-phosphate) by esterifying an acyl-group to the sn-2 position of the glycerol backbone. PA is then transferred to the inner mitochondrial membrane to continue cardiolipin synthesis. Fourth, magnesium-dependent phosphatidate cytidylyltransferase catalyzes the conversion of PA into CDP-diacylglycerol. Fifth, CDP-diacylglycerol--glycerol-3-phosphate 3-phosphatidyltransferase synthesizes phosphatidylglycerophosphate (PGP). Sixth, phosphatidylglycerophosphatase and protein-tyrosine phosphatase dephosphorylates PGP to form phosphatidylglycerol (PG). Last, cardiolipin synthase catalyzes the synthesis of cardiolipin by transferring a phosphatidyl group from a second CDP-diacylglycerol to PG. It requires a divalent metal cation cofactor.

References:
PMID 3027100, PMID 3755721, PMID 3015943, PMID 1721057, PMID 16682971, PMID 16141072